ecoli_k12-draft (kshitijtandon/fisabio-gapseq-workshop): 2'-deoxy-alpha-D-ribose 1-phosphate degradation
Organism: an organism or community that the file does not name
6 reactions and 6 genes.

1. D-Ribose 1,5-phosphomutase, EC 5.4.2.7, 2.7.5.6
   Ribose 1-phosphate <-> ribose-5-phosphate  (cytosol)
   Genes: NP_416552.1 or NP_418800.1
   MetaNetX MNXR106810

2. butanal:NAD+ oxidoreductase (CoA-acylating), EC 1.2.1.57
   NAD + CoA + Butanal <-> H+ + NADH + Butyryl-CoA  (cytosol)
   Genes: NP_414885.1 or NP_415757.1 or NP_416950.1
   KEGG R01172; MetaNetX MNXR96320

3. 2-Deoxy-D-ribose 1-phosphate 1,5-phosphomutase, EC 5.4.2.7, 2.7.5.6
   deoxyribose-1-phosphate <-> deoxyribose-5-phosphate  (cytosol)
   Genes: NP_418800.1
   KEGG R02749; MetaNetX MNXR103116

4. 2-deoxy-D-ribose-5-phosphate acetaldehyde-lyase (D-glyceraldehyde-3-phosphate-forming), EC 4.1.2.4
   deoxyribose-5-phosphate <-> Acetaldehyde + Glyceraldehyde3-phosphate  (cytosol)
   Genes: NP_418798.1
   KEGG R01066; MetaNetX MNXR97787

5. acetaldehyde:NAD+ oxidoreductase (CoA-acetylating), EC 1.2.1.10
   NAD + CoA + Acetaldehyde <-> H+ + NADH + Acetyl-CoA  (cytosol)
   Genes: NP_414885.1 or NP_416950.1
   KEGG R00228; MetaNetX MNXR95210

6. D-Ribose 1,5-phosphomutase, EC 5.4.2.7, 2.7.5.6
   Ribose 1-phosphate <-> alpha-D-Ribose 5-phosphate  (cytosol)
   Genes: NP_416552.1 or NP_418800.1